Propanoate metabolism in Campylobacter fetus subsp. fetus 82-40
Subsystem of AGORA 1.03 Campylobacter fetus subsp. fetus 82-40, a genome-scale metabolic model of Campylobacter fetus subsp. fetus 82-40. It holds 6 reactions and 5 genes.

reaction | equation | compartment | EC | gene rule | PMID
AACOAT: Acetoacetyl Coenzyme A:Acetate Coa-Transferase | acetoacetate + ATP + Coenzyme A → Acetoacetyl-CoA + AMP + Diphosphate | cytosol | 6.2.1.16 | g.1066.peg.335 and unknown gene | -
MMSAD5: 3-Oxopropanoate:NADP+ oxidoreductase (decarboxylating, CoA-acetylating) | Coenzyme A + 3-oxopropanoate + Nicotinamide adenine dinucleotide phosphate ⇌ proton + Malonyl-CoA + Nicotinamide adenine dinucleotide phosphate - reduced | cytosol | - | g.1066.peg.179 | -
MALCOAPYRCT: Malonyl CoA pyruvate carboxytransferase | Malonyl-CoA + pyruvate ⇌ Acetyl-CoA + Oxaloacetate | cytosol | - | g.1066.peg.358 | -
PYRCT: S 2 Methyl 3 oxopropanoyl CoA pyruvate carboxyltransferase | (S)-methylmalonyl-CoA(5-) + pyruvate ⇌ Oxaloacetate + Propanoyl-CoA | cytosol | - | g.1066.peg.358 | -
PTA2: Phosphate acetyltransferase | hydrogenphosphate + Propanoyl-CoA → Coenzyme A + Propanoyl phosphate | cytosol | 2.3.1.222, 2.3.1.8 | g.1066.peg.1193 | -
PPAKr: Propionate kinase | ADP + Propanoyl phosphate ⇌ ATP + propionate | cytosol | 2.7.2.15 | g.1066.peg.1317 | -